KBase model GCF_000982825.1: Reactions with no subsystem (part 1 of 2)
Organism: Cronobacter sakazakii
223 reactions and 197 genes.

reaction | equation | compartment | EC | gene rule | PMID
rxn05250_c0: FACOAL160(ISO) | ATP + CoA + fa6 → PPi + AMP + fa6coa | cytosol | 6.2.1.3 | CSK29544_RS13605 | -
rxn10219_c0: isohexadecanoyl-1-acylglycerol-3-phosphate O-acyltransferase | fa6coa + 1-isohexadecanoyl-sn-glycerol 3-phosphate → CoA + H+ + 1,2-diisohexadecanoyl-sn-glycerol 3-phosphate | cytosol | 2.3.1.51 | CSK29544_RS08155 | -
rxn10225_c0: isohexadecanoyl-phosphatidate cytidylyltransferase | CTP + 1,2-diisohexadecanoyl-sn-glycerol 3-phosphate ⇌ PPi + H+ + CDP-1,2-diisohexadecanoylglycerol | cytosol | 2.7.7.41 | CSK29544_RS00475 | -
rxn10231_c0: isohexadecanoyl-CDPdiacylglycerol-serine O-phosphatidyltransferase | L-Serine + CDP-1,2-diisohexadecanoylglycerol → CMP + 2 H+ + Diisohexadecanoylphosphatidylserine | cytosol | 2.7.8.8 | CSK29544_RS09380 | -
rxn10237_c0: isohexadecanoyl-phosphatidylserine decarboxylase | 2 H+ + Diisohexadecanoylphosphatidylserine ⇌ CO2 + Diisohexadecanoylphosphatidylethanolamine | cytosol | 4.1.1.65 | CSK29544_RS07170 | -
rxn10264_c0: isohexadecanoyl-CDPdiacylglycerol:sn-glycerol-3-phosphate 3-phosphatidyltransferase | Glycerol-3-phosphate + CDP-1,2-diisohexadecanoylglycerol ⇌ CMP + Diisohexadecanoylphosphatidylglycerophosphate | cytosol | 2.7.8.5 | CSK29544_RS12960 | -
rxn10270_c0: isohexadecanoyl-Phosphatidylglycerophosphate phosphohydrolase | H2O + Diisohexadecanoylphosphatidylglycerophosphate → Phosphate + H+ + Diisohexadecanoylphosphatidylglycerol | cytosol | 3.1.3.27 | CSK29544_RS20440 or CSK29544_RS14175 | -
rxn10342_c0: isohexadecanoyl-cardiolipin synthase | 2 Diisohexadecanoylphosphatidylglycerol ⇌ Glycerol + Isohexadecanoylcardiolipin (B. subtilis) | cytosol | - | CSK29544_RS18935 and CSK29544_RS21140 and CSK29544_RS14040 | -
rxn10336_c0: stearoyl-cardiolipin synthase | 2 Phosphatidylglycerol dioctadecanoyl ⇌ Glycerol + Stearoylcardiolipin (B. subtilis) | cytosol | - | CSK29544_RS18935 and CSK29544_RS21140 and CSK29544_RS14040 | -
rxn10337_c0: isoheptadecanoyl-cardiolipin synthase | 2 Diisoheptadecanoylphosphatidylglycerol ⇌ Glycerol + Isoheptadecanoylcardiolipin (B. subtilis) | cytosol | - | CSK29544_RS18935 and CSK29544_RS21140 and CSK29544_RS14040 | -
rxn10338_c0: anteisoheptadecanoyl-cardiolipin synthase | 2 Dianteisoheptadecanoylphosphatidylglycerol ⇌ Glycerol + Anteisoheptadecanoylcardiolipin (B. subtilis) | cytosol | - | CSK29544_RS18935 and CSK29544_RS21140 and CSK29544_RS14040 | -
rxn10335_c0: myristoyl-cardiolipin synthase | 2 Phosphatidylglycerol ditetradecanoyl ⇌ Glycerol + Myristoylcardiolipin (B. subtilis) | cytosol | - | CSK29544_RS18935 and CSK29544_RS21140 and CSK29544_RS14040 | -
rxn10340_c0: isopentadecanoyl-cardiolipin synthase | 2 Diisopentadecanoylphosphatidylglycerol ⇌ Glycerol + Isopentadecanoylcardiolipin (B. subtilis) | cytosol | - | CSK29544_RS18935 and CSK29544_RS21140 and CSK29544_RS14040 | -
rxn10334_c0: palmitoyl-cardiolipin synthase | 2 Phosphatidylglycerol dihexadecanoyl ⇌ Glycerol + Palmitoylcardiolipin (B. subtilis) | cytosol | - | CSK29544_RS18935 and CSK29544_RS21140 and CSK29544_RS14040 | -
rxn10339_c0: isotetradecanoyl-cardiolipin synthase | 2 Diisotetradecanoylphosphatidylglycerol ⇌ Glycerol + Isotetradecanoylcardiolipin (B. subtilis) | cytosol | - | CSK29544_RS18935 and CSK29544_RS21140 and CSK29544_RS14040 | -
rxn10341_c0: anteisopentadecanoyl-cardiolipin synthase | 2 Dianteisopentadecanoylphosphatidylglycerol ⇌ Glycerol + Anteisopentadecanoylcardiolipin (B. subtilis) | cytosol | - | CSK29544_RS18935 and CSK29544_RS21140 and CSK29544_RS14040 | -
bio1_biomass: GramNegativeBiomass auto biomass | 35.5403 H2O + 40.1102 ATP + 0.00309647 NAD + 0.00309647 NADP + 0.00309647 CoA + 0.00309647 FAD + 0.00309647 Pyridoxal phosphate + 0.00309647 S-Adenosyl-L-methionine + 0.219088 L-Glutamate + 0.00309647 Heme + 0.00309647 Mn2+ + 0.50987 Glycine + 0.00309647 Zn2+ + 0.427934 L-Alanine + 0.135407 GTP + 0.285438 L-Lysine + 0.200831 L-Aspartate + 0.00309647 GSH + 0.00309647 Sulfate + 0.246697 L-Arginine + 0.0841036 CTP + 0.219088 L-Glutamine + 0.179456 L-Serine + 0.00309647 TPP + 0.00309647 Cu2+ + 0.127801 L-Methionine + 0.0908319 UTP + 0.00309647 Ca2+ + 0.0472019 L-Tryptophan + 0.154519 L-Phenylalanine + 0.120677 L-Tyrosine + 0.0761465 L-Cysteine + 0.00309647 Tetrahydrofolate + 0.00309647 Cl- + 0.375389 L-Leucine + 0.013905 dATP + 0.00309647 Putrescine + 0.0792636 L-Histidine + 0.184355 L-Proline + 0.200831 L-Asparagine + 0.00309647 Co2+ + 0.352233 L-Valine + 0.211073 L-Threonine + 0.00309647 Calomide + 0.00309647 10-Formyltetrahydrofolate + 0.00309647 K+ + 0.00309647 Riboflavin + 0.0181342 dGTP + 0.00309647 Mg + 0.00309647 Spermidine + 0.241799 L-Isoleucine + 0.00309647 5-Methyltetrahydrofolate + 0.0181342 dCTP + 0.013905 TTP + 0.00309647 Siroheme + 0.0250106 Bactoprenyl diphosphate + 0.00309647 Fe2+ + 0.00309647 fe3 + 0.00309647 ACP + 0.00309647 2-Demethylmenaquinone 8 + 0.0250106 core oligosaccharide lipid A + 0.00309647 Menaquinone 8 + 0.010648 phosphatidylethanolamine dioctadecanoyl + 0.010648 Phosphatidylglycerol dioctadecanoyl + 0.00309647 Ubiquinone-8 + 0.0250106 Peptidoglycan polymer (n subunits) + 0.010648 Diisoheptadecanoylphosphatidylethanolamine + 0.010648 Dianteisoheptadecanoylphosphatidylethanolamine + 0.010648 Diisoheptadecanoylphosphatidylglycerol + 0.010648 Dianteisoheptadecanoylphosphatidylglycerol + 0.010648 Stearoylcardiolipin (B. subtilis) + 0.010648 Isoheptadecanoylcardiolipin (B. subtilis) + 0.010648 Anteisoheptadecanoylcardiolipin (B. subtilis) + Protein biosynthesis + DNA replication + RNA transcription → 40 ADP + 39.9969 Phosphate + 0.484596 PPi + 40 H+ + 0.00309647 Dimethylbenzimidazole + 0.00309647 Cobinamide + Biomass + 0.00309647 apo-ACP + 0.0250106 Peptidoglycan polymer (n-1 subunits) | cytosol | - | - | -
rxn10199_c0: Peptidoglycan subunit synthesis | Undecaprenyl-diphospho-N-acetylmuramoyl--N-acetylglucosamine-L-ala-D-glu-meso-2-6-diaminopimeloyl-D-ala-D-ala + Peptidoglycan polymer (n-1 subunits) ⇌ Bactoprenyl diphosphate + Peptidoglycan polymer (n subunits) | cytosol | - | CSK29544_RS00590 and CSK29544_RS06130 | -
rxn10258_c0: isohexadecanoyl-Diacylglycerol kinase | ATP + 1,2-Diisohexadecanoyl-sn-glycerol ⇌ ADP + 1,2-diisohexadecanoyl-sn-glycerol 3-phosphate | cytosol | 2.7.1.107 | CSK29544_RS06810 | -
rxn10210_c0: isohexadecanoyl-glycerol-3-phosphate O-acyltransferase | Glycerol-3-phosphate + fa6coa → CoA + 1-isohexadecanoyl-sn-glycerol 3-phosphate | cytosol | 2.3.1.15 | CSK29544_RS06805 or (CSK29544_RS17685 and CSK29544_RS08035) | -
rxn05456_c0: 14-methyl-pentadecanoyl-ACP:[acyl-carrier-protein] transferase | CoA + 2 H+ + 14-methyl-pentadecanoyl-ACP ⇌ fa6coa + ACP | cytosol | 2.3.1.0 | CSK29544_RS17675 | -
rxn05457_c0: [Acyl-carrier-protein] acetyltransferase | CoA + Myristoyl-ACP ⇌ Myristoyl-CoA + ACP | cytosol | - | CSK29544_RS17675 | -
rxn10203_c0: myristoyl-glycerol-3-phosphate O-acyltransferase | Glycerol-3-phosphate + Myristoyl-CoA → CoA + 1-tetradecanoyl-sn-glycerol 3-phosphate | cytosol | 2.3.1.15 | CSK29544_RS06805 or (CSK29544_RS17685 and CSK29544_RS08035) | -
rxn10212_c0: myristoyl-1-acylglycerol-3-phosphate O-acyltransferase | H+ + Myristoyl-CoA + 1-tetradecanoyl-sn-glycerol 3-phosphate → CoA + 1,2-ditetradecanoyl-sn-glycerol 3-phosphate | cytosol | 2.3.1.51 | CSK29544_RS08155 | -
rxn05459_c0: stearyl-ACP:[acyl-carrier-protein] transferase | CoA + H+ + Octodecanoyl-ACP ⇌ strcoa + ACP | cytosol | 2.3.1.3 | CSK29544_RS17675 | -
rxn10213_c0: stearoyl-1-acylglycerol-3-phosphate O-acyltransferase | H+ + strcoa + 1-octadecanoyl-sn-glycerol 3-phosphate → CoA + 1,2-dioctadecanoyl-sn-glycerol 3-phosphate | cytosol | 2.3.1.51 | CSK29544_RS08155 | -
rxn05453_c0: 13-methyl-tetra-decanoyl-ACP:[acyl-carrier-protein] transferase | CoA + 2 H+ + 13-methyl-tetra-decanoyl-ACP ⇌ fa3coa + ACP | cytosol | 2.3.1.0 | CSK29544_RS17675 | -
rxn10208_c0: isopentadecanoyl-glycerol-3-phosphate O-acyltransferase | Glycerol-3-phosphate + fa3coa → CoA + 1-isopentadecanoyl-sn-glycerol 3-phosphate | cytosol | 2.3.1.15 | CSK29544_RS06805 or (CSK29544_RS17685 and CSK29544_RS08035) | -
rxn10217_c0: isopentadecanoyl-1-acylglycerol-3-phosphate O-acyltransferase | fa3coa + 1-isopentadecanoyl-sn-glycerol 3-phosphate → CoA + H+ + 1,2-diisopentadecanoyl-sn-glycerol 3-phosphate | cytosol | 2.3.1.51 | CSK29544_RS08155 | -
rxn10256_c0: isopentadecanoyl-Diacylglycerol kinase | ATP + 1,2-Diisopentadecanoyl-sn-glycerol ⇌ ADP + 1,2-diisopentadecanoyl-sn-glycerol 3-phosphate | cytosol | 2.7.1.107 | CSK29544_RS06810 | -
rxn10223_c0: isopentadecanoyl-phosphatidate cytidylyltransferase | CTP + 1,2-diisopentadecanoyl-sn-glycerol 3-phosphate ⇌ PPi + H+ + CDP-1,2-diisopentadecanoylglycerol | cytosol | 2.7.7.41 | CSK29544_RS00475 | -
rxn10262_c0: isopentadecanoyl-CDPdiacylglycerol:sn-glycerol-3-phosphate 3-phosphatidyltransferase | Glycerol-3-phosphate + CDP-1,2-diisopentadecanoylglycerol ⇌ CMP + Diisopentadecanoylphosphatidylglycerophosphate | cytosol | 2.7.8.5 | CSK29544_RS12960 | -
rxn10268_c0: isopentadecanoyl-Phosphatidylglycerophosphate phosphohydrolase | H2O + Diisopentadecanoylphosphatidylglycerophosphate → Phosphate + H+ + Diisopentadecanoylphosphatidylglycerol | cytosol | 3.1.3.27 | CSK29544_RS20440 or CSK29544_RS14175 | -
rxn10229_c0: isopentadecanoyl-CDPdiacylglycerol-serine O-phosphatidyltransferase | L-Serine + CDP-1,2-diisopentadecanoylglycerol → CMP + 2 H+ + Diisopentadecanoylphosphatidylserine | cytosol | 2.7.8.8 | CSK29544_RS09380 | -
rxn10235_c0: isopentadecanoyl-phosphatidylserine decarboxylase | 2 H+ + Diisopentadecanoylphosphatidylserine ⇌ CO2 + Diisopentadecanoylphosphatidylethanolamine | cytosol | 4.1.1.65 | CSK29544_RS07170 | -
rxn05358_c0: 2-methylbutanoyl-CoA:[acyl-carrier-protein] transferase | 2-Methylbutyryl-CoA + ACP ⇌ CoA + H+ + 2-methylbutyryl-ACP | cytosol | 2.3.1.0 | CSK29544_RS17675 | -
rxn05359_c0: 4-methyl-3-oxo-hexanoyl-ACP:malonyl-[acyl-carrier-protein] C-acyltransferase (decarboxylating) | Malonyl-acyl-carrierprotein- + 2-methylbutyryl-ACP → CO2 + ACP + 4-methyl-3-oxo-hexanoyl-ACP | cytosol | 2.3.1.0 | CSK29544_RS17660 and CSK29544_RS17680 | -
rxn05408_c0: 2-methylpropionyl-CoA:[acyl-carrier-protein] transferase | Isobutyryl-CoA + ACP ⇌ CoA + H+ + isobutyryl-ACP | cytosol | 2.3.1.0 | CSK29544_RS17675 | -
rxn05409_c0: 2-methylpropionyl-ACP:malonyl-[acyl-carrier-protein] C-acyltransferase (decarboxylating) | Malonyl-acyl-carrierprotein- + isobutyryl-ACP → CO2 + ACP + 4-methyl-3-oxo-pentanoyl-ACP | cytosol | 2.3.1.0 | CSK29544_RS17660 and CSK29544_RS17680 | -
rxn05452_c0: 14-methyl-hexa-decanoyl-ACP:[acyl-carrier-protein] transferase | CoA + 2 H+ + 14-methyl-hexa-decanoyl-ACP ⇌ fa12coa + ACP | cytosol | 2.3.1.0 | CSK29544_RS17675 | -
rxn10215_c0: anteisoheptadecanoyl-1-acylglycerol-3-phosphate O-acyltransferase | fa12coa + 1-anteisoheptadecanoyl-sn-glycerol 3-phosphate → CoA + H+ + 1,2-dianteisoheptadecanoyl-sn-glycerol 3-phosphate | cytosol | 2.3.1.51 | CSK29544_RS08155 | -
rxn10254_c0: anteisoheptadecanoyl-Diacylglycerol kinase | ATP + 1,2-Dianteisoheptadecanoyl-sn-glycerol ⇌ ADP + 1,2-dianteisoheptadecanoyl-sn-glycerol 3-phosphate | cytosol | 2.7.1.107 | CSK29544_RS06810 | -
rxn10221_c0: anteisoheptadecanoyl-phosphatidate cytidylyltransferase | CTP + 1,2-dianteisoheptadecanoyl-sn-glycerol 3-phosphate ⇌ PPi + H+ + CDP-1,2-dianteisoheptadecanoylglycerol | cytosol | 2.7.7.41 | CSK29544_RS00475 | -
rxn10227_c0: anteisoheptadecanoyl-CDPdiacylglycerol-serine O-phosphatidyltransferase | L-Serine + CDP-1,2-dianteisoheptadecanoylglycerol → CMP + 2 H+ + Dianteisoheptadecanoylphosphatidylserine | cytosol | 2.7.8.8 | CSK29544_RS09380 | -
rxn10233_c0: anteisoheptadecanoyl-phosphatidylserine decarboxylase | 2 H+ + Dianteisoheptadecanoylphosphatidylserine ⇌ CO2 + Dianteisoheptadecanoylphosphatidylethanolamine | cytosol | 4.1.1.65 | CSK29544_RS07170 | -
rxn10260_c0: anteisoheptadecanoyl-CDPdiacylglycerol:sn-glycerol-3-phosphate 3-phosphatidyltransferase | Glycerol-3-phosphate + CDP-1,2-dianteisoheptadecanoylglycerol ⇌ CMP + Dianteisoheptadecanoylphosphatidylglycerophosphate | cytosol | 2.7.8.5 | CSK29544_RS12960 | -
rxn10266_c0: anteisoheptadecanoyl-Phosphatidylglycerophosphate phosphohydrolase | H2O + Dianteisoheptadecanoylphosphatidylglycerophosphate → Phosphate + H+ + Dianteisoheptadecanoylphosphatidylglycerol | cytosol | 3.1.3.27 | CSK29544_RS20440 or CSK29544_RS14175 | -
rxn10206_c0: anteisoheptadecanoyl-glycerol-3-phosphate O-acyltransferase | Glycerol-3-phosphate + fa12coa → CoA + 1-anteisoheptadecanoyl-sn-glycerol 3-phosphate | cytosol | 2.3.1.15 | CSK29544_RS06805 or (CSK29544_RS17685 and CSK29544_RS08035) | -
rxn05451_c0: 12-methyl-tetra-decanoyl-ACP:[acyl-carrier-protein] transferase | CoA + 2 H+ + 12-methyl-tetra-decanoyl-ACP ⇌ fa4coa + ACP | cytosol | 2.3.1.0 | CSK29544_RS17675 | -
rxn10209_c0: anteisopentadecanoyl-glycerol-3-phosphate O-acyltransferase | Glycerol-3-phosphate + fa4coa → CoA + 1-anteisopentadecanoyl-sn-glycerol 3-phosphate | cytosol | 2.3.1.15 | CSK29544_RS06805 or (CSK29544_RS17685 and CSK29544_RS08035) | -
rxn10218_c0: anteisopentadecanoyl-1-acylglycerol-3-phosphate O-acyltransferase | fa4coa + 1-anteisopentadecanoyl-sn-glycerol 3-phosphate → CoA + H+ + 1,2-dianteisopentadecanoyl-sn-glycerol 3-phosphate | cytosol | 2.3.1.51 | CSK29544_RS08155 | -
rxn10224_c0: anteisopentadecanoyl-phosphatidate cytidylyltransferase | CTP + 1,2-dianteisopentadecanoyl-sn-glycerol 3-phosphate ⇌ PPi + H+ + CDP-1,2-dianteisopentadecanoylglycerol | cytosol | 2.7.7.41 | CSK29544_RS00475 | -
rxn10230_c0: anteisopentadecanoyl-CDPdiacylglycerol-serine O-phosphatidyltransferase | L-Serine + CDP-1,2-dianteisopentadecanoylglycerol → CMP + 2 H+ + Dianteisopentadecanoylphosphatidylserine | cytosol | 2.7.8.8 | CSK29544_RS09380 | -
rxn10236_c0: anteisopentadecanoyl-phosphatidylserine decarboxylase | 2 H+ + Dianteisopentadecanoylphosphatidylserine ⇌ CO2 + Dianteisopentadecanoylphosphatidylethanolamine | cytosol | 4.1.1.65 | CSK29544_RS07170 | -
rxn10263_c0: anteisopentadecanoyl-CDPdiacylglycerol:sn-glycerol-3-phosphate 3-phosphatidyltransferase | Glycerol-3-phosphate + CDP-1,2-dianteisopentadecanoylglycerol ⇌ CMP + Dianteisopentadecanoylphosphatidylglycerophosphate | cytosol | 2.7.8.5 | CSK29544_RS12960 | -
rxn10269_c0: anteisopentadecanoyl-Phosphatidylglycerophosphate phosphohydrolase | H2O + Dianteisopentadecanoylphosphatidylglycerophosphate → Phosphate + H+ + Dianteisopentadecanoylphosphatidylglycerol | cytosol | 3.1.3.27 | CSK29544_RS20440 or CSK29544_RS14175 | -
rxn10257_c0: anteisopentadecanoyl-Diacylglycerol kinase | ATP + 1,2-Dianteisopentadecanoyl-sn-glycerol ⇌ ADP + 1,2-dianteisopentadecanoyl-sn-glycerol 3-phosphate | cytosol | 2.7.1.107 | CSK29544_RS06810 | -
rxn05455_c0: 12-methyl-tridecanoyl-ACP:[acyl-carrier-protein] transferase | CoA + 2 H+ + 12-methyl-tridecanoyl-ACP ⇌ fa1coa + ACP | cytosol | 2.3.1.0 | CSK29544_RS17675 | -
rxn10216_c0: isotetradecanoyl-1-acylglycerol-3-phosphate O-acyltransferase | fa1coa + 1-isotetradecanoyl-sn-glycerol 3-phosphate → CoA + H+ + 1,2-diisotetradecanoyl-sn-glycerol 3-phosphate | cytosol | 2.3.1.51 | CSK29544_RS08155 | -
rxn10222_c0: isotetradecanoyl-phosphatidate cytidylyltransferase | CTP + 1,2-diisotetradecanoyl-sn-glycerol 3-phosphate ⇌ PPi + H+ + CDP-1,2-diisotetradecanoylglycerol | cytosol | 2.7.7.41 | CSK29544_RS00475 | -
rxn10228_c0: isotetradecanoyl-CDPdiacylglycerol-serine O-phosphatidyltransferase | L-Serine + CDP-1,2-diisotetradecanoylglycerol → CMP + 2 H+ + Diisotetradecanoylphosphatidylserine | cytosol | 2.7.8.8 | CSK29544_RS09380 | -
rxn10234_c0: isotetradecanoyl-phosphatidylserine decarboxylase | 2 H+ + Diisotetradecanoylphosphatidylserine ⇌ CO2 + Diisotetradecanoylphosphatidylethanolamine | cytosol | 4.1.1.65 | CSK29544_RS07170 | -
rxn10261_c0: isotetradecanoyl-CDPdiacylglycerol:sn-glycerol-3-phosphate 3-phosphatidyltransferase | Glycerol-3-phosphate + CDP-1,2-diisotetradecanoylglycerol ⇌ CMP + Diisotetradecanoylphosphatidylglycerophosphate | cytosol | 2.7.8.5 | CSK29544_RS12960 | -
rxn10267_c0: isotetradecanoyl-Phosphatidylglycerophosphate phosphohydrolase | H2O + Diisotetradecanoylphosphatidylglycerophosphate → Phosphate + H+ + Diisotetradecanoylphosphatidylglycerol | cytosol | 3.1.3.27 | CSK29544_RS20440 or CSK29544_RS14175 | -
rxn10255_c0: isotetradecanoyl-Diacylglycerol kinase | ATP + 1,2-Diisotetradecanoyl-sn-glycerol ⇌ ADP + 1,2-diisotetradecanoyl-sn-glycerol 3-phosphate | cytosol | 2.7.1.107 | CSK29544_RS06810 | -
rxn10207_c0: isotetradecanoyl-glycerol-3-phosphate O-acyltransferase | Glycerol-3-phosphate + fa1coa → CoA + 1-isotetradecanoyl-sn-glycerol 3-phosphate | cytosol | 2.3.1.15 | CSK29544_RS06805 or (CSK29544_RS17685 and CSK29544_RS08035) | -
rxn05454_c0: 15-methyl-hexa-decanoyl-ACP:[acyl-carrier-protein] transferase | CoA + 2 H+ + 15-methyl-hexa-decanoyl-ACP ⇌ fa11coa + ACP | cytosol | 2.3.1.0 | CSK29544_RS17675 | -
rxn10205_c0: isoheptadecanoyl-glycerol-3-phosphate O-acyltransferase | Glycerol-3-phosphate + fa11coa → CoA + 1-isoheptadecanoyl-sn-glycerol 3-phosphate | cytosol | 2.3.1.15 | CSK29544_RS06805 or (CSK29544_RS17685 and CSK29544_RS08035) | -
rxn10214_c0: isoheptadecanoyl-1-acylglycerol-3-phosphate O-acyltransferase | fa11coa + 1-isoheptadecanoyl-sn-glycerol 3-phosphate → CoA + H+ + 1,2-diisoheptadecanoyl-sn-glycerol 3-phosphate | cytosol | 2.3.1.51 | CSK29544_RS08155 | -
rxn10253_c0: isoheptadecanoyl-Diacylglycerol kinase | ATP + 1,2-Diisoheptadecanoyl-sn-glycerol ⇌ ADP + 1,2-diisoheptadecanoyl-sn-glycerol 3-phosphate | cytosol | 2.7.1.107 | CSK29544_RS06810 | -
rxn10220_c0: isoheptadecanoyl-phosphatidate cytidylyltransferase | CTP + 1,2-diisoheptadecanoyl-sn-glycerol 3-phosphate ⇌ PPi + H+ + CDP-1,2-diisoheptadecanoylglycerol | cytosol | 2.7.7.41 | CSK29544_RS00475 | -
rxn10226_c0: isoheptadecanoyl-CDPdiacylglycerol-serine O-phosphatidyltransferase | L-Serine + CDP-1,2-diisoheptadecanoylglycerol → CMP + 2 H+ + Diisoheptadecanoylphosphatidylserine | cytosol | 2.7.8.8 | CSK29544_RS09380 | -
rxn10232_c0: isoheptadecanoyl-phosphatidylserine decarboxylase | 2 H+ + Diisoheptadecanoylphosphatidylserine ⇌ CO2 + Diisoheptadecanoylphosphatidylethanolamine | cytosol | 4.1.1.65 | CSK29544_RS07170 | -
rxn10259_c0: isoheptadecanoyl-CDPdiacylglycerol:sn-glycerol-3-phosphate 3-phosphatidyltransferase | Glycerol-3-phosphate + CDP-1,2-diisoheptadecanoylglycerol ⇌ CMP + Diisoheptadecanoylphosphatidylglycerophosphate | cytosol | 2.7.8.5 | CSK29544_RS12960 | -
rxn10265_c0: isoheptadecanoyl-Phosphatidylglycerophosphate phosphohydrolase | H2O + Diisoheptadecanoylphosphatidylglycerophosphate → Phosphate + H+ + Diisoheptadecanoylphosphatidylglycerol | cytosol | 3.1.3.27 | CSK29544_RS20440 or CSK29544_RS14175 | -
rxn05383_c0: 3-methylbutanoyl-CoA:[acyl-carrier-protein] transferase | Isovaleryl-CoA + ACP ⇌ CoA + H+ + isovaleryl-ACP | cytosol | 2.3.1.0 | CSK29544_RS17675 | -
rxn05384_c0: 3-methylbutanoyl-ACP:malonyl-[acyl-carrier-protein] C-acyltransferase (decarboxylating) | Malonyl-acyl-carrierprotein- + isovaleryl-ACP → CO2 + ACP + 5-methyl-3-oxo-hexanoyl-ACP | cytosol | 2.3.1.0 | CSK29544_RS17660 and CSK29544_RS17680 | -
rxn05385_c0: 5-methyl-3-oxo-hexanoyl-ACP:NADP+ oxidoreductase | NADPH + H+ + 5-methyl-3-oxo-hexanoyl-ACP ⇌ NADP + 5-methyl-3-hydroxy-hexanoyl-ACP | cytosol | 1.1.1.0 | CSK29544_RS12800 and CSK29544_RS19845 and CSK29544_RS13940 and CSK29544_RS17670 and CSK29544_RS11965 and CSK29544_RS15935 | -
rxn05386_c0: 5-methyl-3-hydroxy-hexanoyl-ACP hydro-lyase | 5-methyl-3-hydroxy-hexanoyl-ACP → H2O + 5-methyl-trans-hex-2-enoyl-ACP | cytosol | 4.2.1.0 | - | -
rxn05439_c0: 5-methyl-trans-hex-2-enoyl-ACP:NAD+ oxidoreductase (A-specific) | NADH + H+ + 5-methyl-trans-hex-2-enoyl-ACP → NAD + 5-methyl-hexanoyl-ACP | cytosol | 1.3.1.0 | CSK29544_RS14250 | -
rxn05388_c0: 5-methyl-hexanoyl-ACP:malonyl-[acyl-carrier-protein] C-acyltransferase (decarboxylating) | Malonyl-acyl-carrierprotein- + 5-methyl-hexanoyl-ACP → CO2 + ACP + 7-methyl-3-oxo-octanoyl-ACP | cytosol | 2.3.1.0 | CSK29544_RS17660 and CSK29544_RS17680 | -
rxn05389_c0: 7-methyl-3-oxo-octanoyl-ACP:NADP+ oxidoreductase | NADPH + H+ + 7-methyl-3-oxo-octanoyl-ACP ⇌ NADP + 7-methyl-3-hydroxy-octanoyl-ACP | cytosol | 1.1.1.0 | CSK29544_RS12800 and CSK29544_RS19845 and CSK29544_RS13940 and CSK29544_RS17670 and CSK29544_RS11965 and CSK29544_RS15935 | -
rxn05390_c0: 7-methyl-3-hydroxy-octanoyl-ACP hydro-lyase | 7-methyl-3-hydroxy-octanoyl-ACP → H2O + 7-methyl-trans-oct-2-enoyl-ACP | cytosol | 4.2.1.0 | - | -
rxn05440_c0: 7-methyl-trans-oct-2-enoyl-ACP:NAD+ oxidoreductase (A-specific) | NADH + H+ + 7-methyl-trans-oct-2-enoyl-ACP → NAD + 7-methyl-octanoyl-ACP | cytosol | 1.3.1.0 | CSK29544_RS14250 | -
rxn05392_c0: 7-methyl-octanoyl-ACP:malonyl-[acyl-carrier-protein] C-acyltransferase (decarboxylating) | Malonyl-acyl-carrierprotein- + 7-methyl-octanoyl-ACP → CO2 + ACP + 9-methyl-3-oxo-decanoyl-ACP | cytosol | 2.3.1.0 | CSK29544_RS17660 and CSK29544_RS17680 | -
rxn05393_c0: 9-methyl-3-oxo-decanoyl-ACP:NADP+ oxidoreductase | NADPH + H+ + 9-methyl-3-oxo-decanoyl-ACP ⇌ NADP + 9-methyl-3-hydroxy-decanoyl-ACP | cytosol | 1.1.1.0 | CSK29544_RS12800 and CSK29544_RS19845 and CSK29544_RS13940 and CSK29544_RS17670 and CSK29544_RS11965 and CSK29544_RS15935 | -
rxn05394_c0: 9-methyl-3-hydroxy-decanoyl-ACP hydro-lyase | 9-methyl-3-hydroxy-decanoyl-ACP → H2O + 9-methyl-trans-dec-2-enoyl-ACP | cytosol | 4.2.1.0 | - | -
rxn05441_c0: 9-methyl-trans-dec-2-enoyl-ACP:NAD+ oxidoreductase (A-specific) | NADH + H+ + 9-methyl-trans-dec-2-enoyl-ACP → NAD + 9-methyl-decanoyl-ACP | cytosol | 1.3.1.0 | CSK29544_RS14250 | -
rxn05396_c0: 9-methyl-decanoyl-ACP:malonyl-[acyl-carrier-protein] C-acyltransferase (decarboxylating) | Malonyl-acyl-carrierprotein- + 9-methyl-decanoyl-ACP → CO2 + ACP + 11-methyl-3-oxo-dodecanoyl-ACP | cytosol | 2.3.1.0 | CSK29544_RS17660 and CSK29544_RS17680 | -
rxn05397_c0: 11-methyl-3-oxo-dodecanoyl-ACP:NADP+ oxidoreductase | NADPH + H+ + 11-methyl-3-oxo-dodecanoyl-ACP ⇌ NADP + 11-methyl-3-hydroxy-dodecanoyl-ACP | cytosol | 1.1.1.0 | CSK29544_RS12800 and CSK29544_RS19845 and CSK29544_RS13940 and CSK29544_RS17670 and CSK29544_RS11965 and CSK29544_RS15935 | -
rxn05398_c0: 11-methyl-3-hydroxy-dodecanoyl-ACP hydro-lyase | 11-methyl-3-hydroxy-dodecanoyl-ACP → H2O + 11-methyl-trans-dodec-2-enoyl-ACP | cytosol | 4.2.1.0 | - | -
rxn05442_c0: 11-methyl-trans-dodec-2-enoyl-ACP:NAD+ oxidoreductase (A-specific) | NADH + H+ + 11-methyl-trans-dodec-2-enoyl-ACP → NAD + 11-methyl-dodecanoyl-ACP | cytosol | 1.3.1.0 | CSK29544_RS14250 | -
rxn05400_c0: 11-methyl-dodecanoyl-ACP:malonyl-[acyl-carrier-protein] C-acyltransferase (decarboxylating) | Malonyl-acyl-carrierprotein- + 11-methyl-dodecanoyl-ACP → CO2 + ACP + 13-methyl-3-oxo-tetra-decanoyl-ACP | cytosol | 2.3.1.0 | CSK29544_RS17660 and CSK29544_RS17680 | -
rxn05401_c0: 13-methyl-3-oxo-tetra-decanoyl-ACP:NADP+ oxidoreductase | NADPH + H+ + 13-methyl-3-oxo-tetra-decanoyl-ACP ⇌ NADP + 13-methyl-3-hydroxy-tetra-decanoyl-ACP | cytosol | 1.1.1.0 | CSK29544_RS12800 and CSK29544_RS17670 and CSK29544_RS13940 and CSK29544_RS19845 and CSK29544_RS11965 and CSK29544_RS15935 | -
rxn05402_c0: 13-methyl-3-hydroxy-tetra-decanoyl-ACP hydro-lyase | 13-methyl-3-hydroxy-tetra-decanoyl-ACP → H2O + 13-methyl-trans-tetra-dec-2-enoyl-ACP | cytosol | 4.2.1.0 | - | -
rxn05443_c0: 13-methyl-trans-tetra-dec-2-enoyl-ACP:NAD+ oxidoreductase (A-specific) | NADH + H+ + 13-methyl-trans-tetra-dec-2-enoyl-ACP → NAD + 13-methyl-tetra-decanoyl-ACP | cytosol | 1.3.1.0 | CSK29544_RS14250 | -
rxn05404_c0: 13-methyl-tetra-decanoyl-ACP:malonyl-[acyl-carrier-protein] C-acyltransferase (decarboxylating) | Malonyl-acyl-carrierprotein- + 13-methyl-tetra-decanoyl-ACP → CO2 + ACP + 15-methyl-3-oxo-hexa-decanoyl-ACP | cytosol | 2.3.1.0 | CSK29544_RS17660 and CSK29544_RS17680 | -
rxn05405_c0: 15-methyl-3-oxo-hexa-decanoyl-ACP:NADP+ oxidoreductase | NADPH + H+ + 15-methyl-3-oxo-hexa-decanoyl-ACP ⇌ NADP + 15-methyl-3-hydroxy-hexa-decanoyl-ACP | cytosol | 1.1.1.0 | CSK29544_RS12800 and CSK29544_RS19845 and CSK29544_RS13940 and CSK29544_RS17670 and CSK29544_RS11965 and CSK29544_RS15935 | -
rxn05406_c0: 15-methyl-3-hydroxy-hexa-decanoyl-ACP hydro-lyase | 15-methyl-3-hydroxy-hexa-decanoyl-ACP → H2O + 15-methyl-trans-hexa-dec-2-enoyl-ACP | cytosol | 4.2.1.0 | - | -
rxn05444_c0: 15-methyl-trans-hexa-dec-2-enoyl-ACP:NAD+ oxidoreductase (A-specific) | NADH + H+ + 15-methyl-trans-hexa-dec-2-enoyl-ACP → NAD + 15-methyl-hexa-decanoyl-ACP | cytosol | 1.3.1.0 | CSK29544_RS14250 | -
rxn05410_c0: 4-methyl-3-oxo-pentanoyl-ACP:NADP+ oxidoreductase | NADPH + H+ + 4-methyl-3-oxo-pentanoyl-ACP ⇌ NADP + 4-methyl-3-hydroxy-pentanoyl-ACP | cytosol | 1.1.1.0 | CSK29544_RS12800 and CSK29544_RS17670 and CSK29544_RS13940 and CSK29544_RS19845 and CSK29544_RS11965 and CSK29544_RS15935 | -
rxn05360_c0: 4-methyl-3-oxo-hexanoyl-ACP:NADP+ oxidoreductase | NADPH + H+ + 4-methyl-3-oxo-hexanoyl-ACP ⇌ NADP + 4-methyl-3-hydroxy-hexanoyl-ACP | cytosol | 1.1.1.0 | CSK29544_RS12800 and CSK29544_RS19845 and CSK29544_RS13940 and CSK29544_RS17670 and CSK29544_RS11965 and CSK29544_RS15935 | -
rxn05361_c0: 4-methyl-3-hydroxy-hexanoyl-ACP hydro-lyase | 4-methyl-3-hydroxy-hexanoyl-ACP → H2O + 4-methyl-trans-hex-2-enoyl-ACP | cytosol | 4.2.1.0 | - | -
rxn05433_c0: 4-methyl-trans-hex-2-enoyl-ACP:NAD+ oxidoreductase (A-specific) | NADH + H+ + 4-methyl-trans-hex-2-enoyl-ACP → NAD + 4-methyl-hexanoyl-ACP | cytosol | 1.3.1.0 | CSK29544_RS14250 | -
rxn05363_c0: 4-methyl-hexanoyl-ACP:malonyl-[acyl-carrier-protein] C-acyltransferase (decarboxylating) | Malonyl-acyl-carrierprotein- + 4-methyl-hexanoyl-ACP → CO2 + ACP + 6-methyl-3-oxo-octanoyl-ACP | cytosol | 2.3.1.0 | CSK29544_RS17660 and CSK29544_RS17680 | -
rxn05364_c0: 6-methyl-3-oxo-octanoyl-ACP:NADP+ oxidoreductase | NADPH + H+ + 6-methyl-3-oxo-octanoyl-ACP ⇌ NADP + 6-methyl-3-hydroxy-octanoyl-ACP | cytosol | 1.1.1.0 | CSK29544_RS12800 and CSK29544_RS19845 and CSK29544_RS13940 and CSK29544_RS17670 and CSK29544_RS11965 and CSK29544_RS15935 | -
rxn05365_c0: 6-methyl-3-hydroxy-octanoyl-ACP hydro-lyase | 6-methyl-3-hydroxy-octanoyl-ACP → H2O + 6-methyl-trans-oct-2-enoyl-ACP | cytosol | 4.2.1.0 | - | -